# Cardiolipin Biosynthesis CL(a-13:0/a-17:0/i-16:0/i-13:0)[rac] (SMP0546142)

Organism: Bos taurus
Category: Metabolite Pathway / Metabolic
Propagated by homology from SMP0366377

## Description
Cardiolipin (CL) is an important component of the inner mitochondrial membrane where it constitutes about 20% of the total lipid composition. It is essential for the optimal function of numerous enzymes that are involved in mitochondrial energy metabolism (Wikipedia). Cardiolipin biosynthesis occurs mainly in the mitochondria, but there also exists an alternative synthesis route for CDP-diacylglycerol that takes place in the endoplasmic reticulum. This second route may supplement this pathway. All membrane-localized enzymes are coloured dark green in the image. First, dihydroxyacetone phosphate (or glycerone phosphate) from glycolysis is used by the cytosolic enzyme glycerol-3-phosphate dehydrogenase [NAD(+)] to synthesize sn-glycerol 3-phosphate. Second, the mitochondrial outer membrane enzyme glycerol-3-phosphate acyltransferase esterifies an acyl-group to the sn-1 position of sn-glycerol 3-phosphate to form 1-acyl-sn-glycerol 3-phosphate (lysophosphatidic acid or LPA). Third, the enzyme 1-acyl-sn-glycerol-3-phosphate acyltransferase converts LPA into phosphatidic acid (PA or 1,2-diacyl-sn-glycerol 3-phosphate) by esterifying an acyl-group to the sn-2 position of the glycerol backbone. PA is then transferred to the inner mitochondrial membrane to continue cardiolipin synthesis. Fourth, magnesium-dependent phosphatidate cytidylyltransferase catalyzes the conversion of PA into CDP-diacylglycerol. Fifth, CDP-diacylglycerol--glycerol-3-phosphate 3-phosphatidyltransferase synthesizes phosphatidylglycerophosphate (PGP). Sixth, phosphatidylglycerophosphatase and protein-tyrosine phosphatase dephosphorylates PGP to form phosphatidylglycerol (PG). Last, cardiolipin synthase catalyzes the synthesis of cardiolipin by transferring a phosphatidyl group from a second CDP-diacylglycerol to PG. It requires a divalent metal cation cofactor.

## Proteins
Glycerol-3-phosphate dehydrogenase [NAD(+)], cytoplasmic (GPD1, Q5EA88); Glycerol-3-phosphate dehydrogenase [NAD(+)], cytoplasmic (GPD1, Q2HJE6); Phosphatidate cytidylyltransferase 2 (CDS2, A0JNC1); CDP-diacylglycerol--glycerol-3-phosphate 3-phosphatidyltransferase, mitochondrial (PGS1, Q2KJ28); Glycerol-3-phosphate acyltransferase; 1-Acyl-sn-glycerol-3-phosphate acyltransferase epsilon; Phosphatidylglycerophosphatase and protein-tyrosine phosphatase 1; Cardiolipin synthase

## Genes in the diagram
GPAM, AGPAT4, PTPMT1, CRLS1

## Metabolites
Anteisoheptadecanoyl-CoA; Anteisotridecanoyl-CoA; CDP-DG(a-13:0/a-17:0); CDP-DG(i-16:0/i-13:0); Coenzyme A; Cytidine monophosphate; Cytidine triphosphate; Dihydroxyacetone phosphate; Glycerol 3-phosphate; Hydrogen Ion; LysoPA(a-13:0/0:0); NAD; NADH; PA(a-13:0/a-17:0); PG(16:0/16:0); PGP(a-13:0/a-17:0); Phosphate; Pyrophosphate; Water

## Reactions among these elements
1. Dihydroxyacetone phosphate + NADH => Glycerol 3-phosphate + NAD; catalyst: Glycerol-3-phosphate dehydrogenase [NAD(+)], cytoplasmic (GPD1)
2. Anteisotridecanoyl-CoA + Glycerol 3-phosphate => Coenzyme A + LysoPA(a-13:0/0:0); catalyst: Glycerol-3-phosphate acyltransferase
3. LysoPA(a-13:0/0:0) + Anteisoheptadecanoyl-CoA => PA(a-13:0/a-17:0) + Coenzyme A; catalyst: 1-Acyl-sn-glycerol-3-phosphate acyltransferase epsilon
4. Cytidine triphosphate + PA(a-13:0/a-17:0) => Pyrophosphate + CDP-DG(a-13:0/a-17:0); catalyst: Phosphatidate cytidylyltransferase 2
5. CDP-DG(a-13:0/a-17:0) + Glycerol 3-phosphate => PGP(a-13:0/a-17:0) + Cytidine monophosphate; catalyst: CDP-diacylglycerol--glycerol-3-phosphate 3-phosphatidyltransferase, mitochondrial

## References
PMID 16305752, PMID 16276094, PMID 19393038